A KEGG organism pathway
Organism: Mycolicibacterium smegmatis INHR2 (Prokaryotes > Bacteria > Actinomycetota > Mycolicibacterium)
Genes are placed on KEGG's reference pathway by orthology. The organism may not use every step.

Reaction sequence 1:
1. Acetyl-[acyl-carrier protein] + Malonyl-[acyl-carrier protein] => Acetoacetyl-[acp]. Acetyl-[acyl-carrier protein] + Malonyl-[acyl-carrier protein] <=> Acetoacetyl-[acp] + CO2 + Acyl-carrier protein (R04355, EC 2.3.1.-). Catalysed by fatty acid synthase, bacteria type: LI98_23545.
2. Acetoacetyl-[acp] <=> (3R)-3-Hydroxybutanoyl-[acyl-carrier protein]. (3R)-3-Hydroxybutanoyl-[acyl-carrier protein] + NADP+ <=> Acetoacetyl-[acp] + NADPH + H+ (R04533, EC 1.1.1.100, 2.3.1.-). Catalysed by 3-oxoacyl-[acyl-carrier protein] reductase: LI98_12630, LI98_19000, LI98_03550, LI98_23925, LI98_03870, LI98_05760, LI98_20125, LI98_01350, LI98_10990, LI98_29730, LI98_20650, LI98_20680, fabG (LI98_01860), LI98_21570, LI98_26210, LI98_23995, LI98_10120; fatty acid synthase, bacteria type: LI98_23545.
3. (3R)-3-Hydroxybutanoyl-[acyl-carrier protein] <=> But-2-enoyl-[acyl-carrier protein]. (3R)-3-Hydroxybutanoyl-[acyl-carrier protein] <=> But-2-enoyl-[acyl-carrier protein] + H2O (R04428, EC 2.3.1.-). Catalysed by fatty acid synthase, bacteria type: LI98_23545.
4. But-2-enoyl-[acyl-carrier protein] <=> Butyryl-[acp]. Butyryl-[acp] + NAD+ <=> But-2-enoyl-[acyl-carrier protein] + NADH + H+ (R04429, EC 2.3.1.-). Catalysed by fatty acid synthase, bacteria type: LI98_23545.
5. Butyryl-[acp] + Malonyl-[acyl-carrier protein] => 3-Oxohexanoyl-[acp]. Butyryl-[acp] + Malonyl-[acyl-carrier protein] <=> 3-Oxohexanoyl-[acp] + CO2 + Acyl-carrier protein (R04952, EC 2.3.1.-). Catalysed by fatty acid synthase, bacteria type: LI98_23545.
6. 3-Oxohexanoyl-[acp] <=> (3R)-3-Hydroxyhexanoyl-[acyl-carrier protein]. (3R)-3-Hydroxyhexanoyl-[acyl-carrier protein] + NADP+ <=> 3-Oxohexanoyl-[acp] + NADPH + H+ (R04953, EC 1.1.1.100, 2.3.1.-). Catalysed by 3-oxoacyl-[acyl-carrier protein] reductase: LI98_12630, LI98_19000, LI98_03550, LI98_23925, LI98_03870, LI98_05760, LI98_20125, LI98_01350, LI98_10990, LI98_29730, LI98_20650, LI98_20680, fabG, LI98_21570, LI98_26210, LI98_23995, LI98_10120; fatty acid synthase, bacteria type: LI98_23545.
7. (3R)-3-Hydroxyhexanoyl-[acyl-carrier protein] <=> trans-Hex-2-enoyl-[acp]. (3R)-3-Hydroxyhexanoyl-[acyl-carrier protein] <=> trans-Hex-2-enoyl-[acp] + H2O (R04954, EC 2.3.1.-). Catalysed by fatty acid synthase, bacteria type: LI98_23545.
8. trans-Hex-2-enoyl-[acp] <=> Hexanoyl-[acp]. Hexanoyl-[acp] + NAD+ <=> trans-Hex-2-enoyl-[acp] + NADH + H+ (R04955, EC 2.3.1.-). Catalysed by fatty acid synthase, bacteria type: LI98_23545.
9. Hexanoyl-[acp] + Malonyl-[acyl-carrier protein] => 3-Oxooctanoyl-[acp]. Hexanoyl-[acp] + Malonyl-[acyl-carrier protein] <=> 3-Oxooctanoyl-[acp] + CO2 + Acyl-carrier protein (R04957, EC 2.3.1.-). Catalysed by fatty acid synthase, bacteria type: LI98_23545.
10. 3-Oxooctanoyl-[acp] <=> (3R)-3-Hydroxyoctanoyl-[acyl-carrier protein]. (3R)-3-Hydroxyoctanoyl-[acyl-carrier protein] + NADP+ <=> 3-Oxooctanoyl-[acp] + NADPH + H+ (R04536, EC 1.1.1.100, 2.3.1.-). Catalysed by 3-oxoacyl-[acyl-carrier protein] reductase: LI98_12630, LI98_19000, LI98_03550, LI98_23925, LI98_03870, LI98_05760, LI98_20125, LI98_01350, LI98_10990, LI98_29730, LI98_20650, LI98_20680, fabG, LI98_21570, LI98_26210, LI98_23995, LI98_10120; fatty acid synthase, bacteria type: LI98_23545.
11. (3R)-3-Hydroxyoctanoyl-[acyl-carrier protein] <=> trans-Oct-2-enoyl-[acp]. (3R)-3-Hydroxyoctanoyl-[acyl-carrier protein] <=> trans-Oct-2-enoyl-[acp] + H2O (R04537, EC 2.3.1.-). Catalysed by fatty acid synthase, bacteria type: LI98_23545.
12. trans-Oct-2-enoyl-[acp] <=> Octanoyl-[acp]. Octanoyl-[acp] + NAD+ <=> trans-Oct-2-enoyl-[acp] + NADH + H+ (R04958, EC 2.3.1.-). Catalysed by fatty acid synthase, bacteria type: LI98_23545.
13. Octanoyl-[acp] + Malonyl-[acyl-carrier protein] => 3-Oxodecanoyl-[acp]. Octanoyl-[acp] + Malonyl-[acyl-carrier protein] <=> 3-Oxodecanoyl-[acp] + CO2 + Acyl-carrier protein (R04960, EC 2.3.1.-). Catalysed by fatty acid synthase, bacteria type: LI98_23545.
14. 3-Oxodecanoyl-[acp] <=> (3R)-3-Hydroxydecanoyl-[acyl-carrier protein]. (3R)-3-Hydroxydecanoyl-[acyl-carrier protein] + NADP+ <=> 3-Oxodecanoyl-[acp] + NADPH (R04534, EC 1.1.1.100, 2.3.1.-). Catalysed by 3-oxoacyl-[acyl-carrier protein] reductase: LI98_12630, LI98_19000, LI98_03550, LI98_23925, LI98_03870, LI98_05760, LI98_20125, LI98_01350, LI98_10990, LI98_29730, LI98_20650, LI98_20680, fabG, LI98_21570, LI98_26210, LI98_23995, LI98_10120; fatty acid synthase, bacteria type: LI98_23545.
15. (3R)-3-Hydroxydecanoyl-[acyl-carrier protein] <=> trans-Dec-2-enoyl-[acp]. (3R)-3-Hydroxydecanoyl-[acyl-carrier protein] <=> trans-Dec-2-enoyl-[acp] + H2O (R04535, EC 2.3.1.-). Catalysed by fatty acid synthase, bacteria type: LI98_23545.
16. trans-Dec-2-enoyl-[acp] <=> Decanoyl-[acp]. Decanoyl-[acp] + NAD+ <=> trans-Dec-2-enoyl-[acp] + NADH + H+ (R04961, EC 2.3.1.-). Catalysed by fatty acid synthase, bacteria type: LI98_23545.
17. Decanoyl-[acp] + Malonyl-[acyl-carrier protein] => 3-Oxododecanoyl-[acp]. Decanoyl-[acp] + Malonyl-[acyl-carrier protein] <=> 3-Oxododecanoyl-[acp] + CO2 + Acyl-carrier protein (R04963, EC 2.3.1.-). Catalysed by fatty acid synthase, bacteria type: LI98_23545.
18. 3-Oxododecanoyl-[acp] <=> (3R)-3-Hydroxydodecanoyl-[acyl-carrier protein]. (3R)-3-Hydroxydodecanoyl-[acyl-carrier protein] + NADP+ <=> 3-Oxododecanoyl-[acp] + NADPH + H+ (R04964, EC 1.1.1.100, 2.3.1.-). Catalysed by 3-oxoacyl-[acyl-carrier protein] reductase: LI98_12630, LI98_19000, LI98_03550, LI98_23925, LI98_03870, LI98_05760, LI98_20125, LI98_01350, LI98_10990, LI98_29730, LI98_20650, LI98_20680, fabG, LI98_21570, LI98_26210, LI98_23995, LI98_10120; fatty acid synthase, bacteria type: LI98_23545.
19. (3R)-3-Hydroxydodecanoyl-[acyl-carrier protein] <=> trans-Dodec-2-enoyl-[acp]. (3R)-3-Hydroxydodecanoyl-[acyl-carrier protein] <=> trans-Dodec-2-enoyl-[acp] + H2O (R04965, EC 2.3.1.-). Catalysed by fatty acid synthase, bacteria type: LI98_23545.
20. trans-Dodec-2-enoyl-[acp] <=> Dodecanoyl-[acyl-carrier protein]. Dodecanoyl-[acyl-carrier protein] + NAD+ <=> trans-Dodec-2-enoyl-[acp] + NADH + H+ (R04724, EC 2.3.1.-). Catalysed by fatty acid synthase, bacteria type: LI98_23545.
21. Dodecanoyl-[acyl-carrier protein] + Malonyl-[acyl-carrier protein] => 3-Oxotetradecanoyl-[acp]. Dodecanoyl-[acyl-carrier protein] + Malonyl-[acyl-carrier protein] <=> 3-Oxotetradecanoyl-[acp] + CO2 + Acyl-carrier protein (R04726, EC 2.3.1.-). Catalysed by fatty acid synthase, bacteria type: LI98_23545.
22. 3-Oxotetradecanoyl-[acp] <=> (3R)-3-Hydroxytetradecanoyl-[acyl-carrier protein]. (3R)-3-Hydroxytetradecanoyl-[acyl-carrier protein] + NADP+ <=> 3-Oxotetradecanoyl-[acp] + NADPH + H+ (R04566, EC 1.1.1.100, 2.3.1.-). Catalysed by 3-oxoacyl-[acyl-carrier protein] reductase: LI98_12630, LI98_19000, LI98_03550, LI98_23925, LI98_03870, LI98_05760, LI98_20125, LI98_01350, LI98_10990, LI98_29730, LI98_20650, LI98_20680, fabG, LI98_21570, LI98_26210, LI98_23995, LI98_10120; fatty acid synthase, bacteria type: LI98_23545.
23. (3R)-3-Hydroxytetradecanoyl-[acyl-carrier protein] <=> trans-Tetradec-2-enoyl-[acp]. (3R)-3-Hydroxytetradecanoyl-[acyl-carrier protein] <=> trans-Tetradec-2-enoyl-[acp] + H2O (R04568, EC 2.3.1.-). Catalysed by fatty acid synthase, bacteria type: LI98_23545.
24. trans-Tetradec-2-enoyl-[acp] <=> Tetradecanoyl-[acp]. Tetradecanoyl-[acp] + NAD+ <=> trans-Tetradec-2-enoyl-[acp] + NADH + H+ (R04966, EC 2.3.1.-). Catalysed by fatty acid synthase, bacteria type: LI98_23545.
25. Tetradecanoyl-[acp] + Malonyl-[acyl-carrier protein] => 3-Oxohexadecanoyl-[acp]. Tetradecanoyl-[acp] + Malonyl-[acyl-carrier protein] <=> 3-Oxohexadecanoyl-[acp] + CO2 + Acyl-carrier protein (R04968, EC 2.3.1.-). Catalysed by fatty acid synthase, bacteria type: LI98_23545.
26. 3-Oxohexadecanoyl-[acp] <=> (3R)-3-Hydroxypalmitoyl-[acyl-carrier protein]. (3R)-3-Hydroxypalmitoyl-[acyl-carrier protein] + NADP+ <=> 3-Oxohexadecanoyl-[acp] + NADPH + H+ (R04543, EC 1.1.1.100, 2.3.1.-). Catalysed by 3-oxoacyl-[acyl-carrier protein] reductase: LI98_12630, LI98_19000, LI98_03550, LI98_23925, LI98_03870, LI98_05760, LI98_20125, LI98_01350, LI98_10990, LI98_29730, LI98_20650, LI98_20680, fabG, LI98_21570, LI98_26210, LI98_23995, LI98_10120; fatty acid synthase, bacteria type: LI98_23545.
27. (3R)-3-Hydroxypalmitoyl-[acyl-carrier protein] <=> trans-Hexadec-2-enoyl-[acp]. (3R)-3-Hydroxypalmitoyl-[acyl-carrier protein] <=> trans-Hexadec-2-enoyl-[acp] + H2O (R04544, EC 2.3.1.-). Catalysed by fatty acid synthase, bacteria type: LI98_23545.
28. trans-Hexadec-2-enoyl-[acp] <=> Hexadecanoyl-[acp]. Hexadecanoyl-[acp] + NAD+ <=> trans-Hexadec-2-enoyl-[acp] + NADH + H+ (R04969, EC 2.3.1.-). Catalysed by fatty acid synthase, bacteria type: LI98_23545.

Reaction sequence 2:
1. Acetyl-CoA <=> Malonyl-CoA. ATP + Acetyl-CoA + HCO3- <=> ADP + Orthophosphate + Malonyl-CoA (R00742, EC 6.4.1.2). Catalysed by acetyl-CoA carboxylase biotin carboxyl carrier protein: LI98_09570; acetyl-CoA/propionyl-CoA/long-chain acyl-CoA carboxylase, biotin carboxylase, biotin carboxyl carrier protein: LI98_09010; acetyl-CoA/propionyl-CoA carboxylase carboxyl transferase subunit: LI98_21465.
2. Malonyl-CoA => Malonyl-[acyl-carrier protein]. Malonyl-CoA + Acyl-carrier protein <=> CoA + Malonyl-[acyl-carrier protein] (R01626, EC 2.3.1.39, 2.3.1.-). Catalysed by [acyl-carrier-protein] S-malonyltransferase: LI98_06790, LI98_21445; fatty acid synthase, bacteria type: LI98_23545.
3. From the substrate of step 1: Acetyl-CoA => Acetyl-[acyl-carrier protein]. Acetyl-CoA + Acyl-carrier protein <=> CoA + Acetyl-[acyl-carrier protein] (R01624, EC 2.3.1.-). Catalysed by fatty acid synthase, bacteria type: LI98_23545.
4. Acetyl-[acyl-carrier protein] + Malonyl-[acyl-carrier protein] => Acetoacetyl-[acp]. Reaction R04355 (LI98_23545), as in step 1 of reaction sequence 1.
- Alternative to steps 3-4: Acetyl-CoA + Malonyl-[acyl-carrier protein] => Acetoacetyl-[acp]. Acetyl-CoA + Malonyl-[acyl-carrier protein] <=> Acetoacetyl-[acp] + CoA + CO2 (R10707, EC 2.3.1.180). Catalysed by 3-oxoacyl-[acyl-carrier-protein] synthase III: LI98_19650, LI98_19655, LI98_07445.

Further reactions:
- Hexadecanoic acid => Palmitoyl-CoA. ATP + Hexadecanoic acid + CoA <=> AMP + Palmitoyl-CoA + Diphosphate (R01280, EC 6.2.1.3). Catalysed by long-chain-fatty-acid---CoA ligase: LI98_21095.
- 3-Oxoacyl-[acyl-carrier protein] <=> (3R)-3-Hydroxyacyl-[acyl-carrier protein]. (3R)-3-Hydroxyacyl-[acyl-carrier protein] + NADP+ <=> 3-Oxoacyl-[acyl-carrier protein] + NADPH + H+ (R02767, EC 1.1.1.100). Catalysed by 3-oxoacyl-[acyl-carrier protein] reductase: LI98_12630, LI98_19000, LI98_03550, LI98_23925, LI98_03870, LI98_05760, LI98_20125, LI98_01350, LI98_10990, LI98_29730, LI98_20650, LI98_20680, fabG, LI98_21570, LI98_26210, LI98_23995, LI98_10120.
- Hexadecanoyl-[acp] + Malonyl-[acyl-carrier protein] => 3-Oxostearoyl-[acp]. Hexadecanoyl-[acp] + Malonyl-[acyl-carrier protein] <=> 3-Oxostearoyl-[acp] + Acyl-carrier protein + CO2 (R07762, EC 2.3.1.-). Catalysed by fatty acid synthase, bacteria type: LI98_23545.
- 3-Oxostearoyl-[acp] <=> (3R)-3-Hydroxyoctadecanoyl-[acyl-carrier protein]. 3-Oxostearoyl-[acp] + NADPH + H+ <=> (3R)-3-Hydroxyoctadecanoyl-[acyl-carrier protein] + NADP+ (R07763, EC 1.1.1.100, 2.3.1.-). Catalysed by 3-oxoacyl-[acyl-carrier protein] reductase: LI98_12630, LI98_19000, LI98_03550, LI98_23925, LI98_03870, LI98_05760, LI98_20125, LI98_01350, LI98_10990, LI98_29730, LI98_20650, LI98_20680, fabG, LI98_21570, LI98_26210, LI98_23995, LI98_10120; fatty acid synthase, bacteria type: LI98_23545.
- (3R)-3-Hydroxyoctadecanoyl-[acyl-carrier protein] <=> (2E)-Octadecenoyl-[acp]. (3R)-3-Hydroxyoctadecanoyl-[acyl-carrier protein] <=> (2E)-Octadecenoyl-[acp] + H2O (R07764, EC 2.3.1.-). Catalysed by fatty acid synthase, bacteria type: LI98_23545.
- (2E)-Octadecenoyl-[acp] <=> Octadecanoyl-[acyl-carrier protein]. (2E)-Octadecenoyl-[acp] + NADH + H+ <=> Octadecanoyl-[acyl-carrier protein] + NAD+ (R07765, EC 2.3.1.-). Catalysed by fatty acid synthase, bacteria type: LI98_23545.
- Octadecanoyl-[acyl-carrier protein] => Oleoyl-[acyl-carrier protein]. Octadecanoyl-[acyl-carrier protein] + 2 Reduced ferredoxin + Oxygen + 2 H+ <=> Oleoyl-[acyl-carrier protein] + 2 Oxidized ferredoxin + 2 H2O (R03370, EC 1.14.19.2). Catalysed by acyl-[acyl-carrier protein] desaturase: LI98_28555; acyl-[acyl-carrier protein] desaturase: LI98_25965.
- Hexadecanoyl-[acp] => Hexadecenoyl-[acyl-carrier protein]. Hexadecanoyl-[acp] + 2 Reduced ferredoxin + Oxygen + 2 H+ <=> Hexadecenoyl-[acyl-carrier protein] + 2 Oxidized ferredoxin + 2 H2O (R08161, EC 1.14.19.2). Catalysed by acyl-[acyl-carrier protein] desaturase: LI98_28555; acyl-[acyl-carrier protein] desaturase: LI98_25965.
- Hexadecanoyl-[acp] => Palmitoyl-CoA. Hexadecanoyl-[acp] + CoA <=> Palmitoyl-CoA + Acyl-carrier protein (R10700, EC 2.3.1.-). Catalysed by fatty acid synthase, bacteria type: LI98_23545.
- Long-chain fatty acid => Long-chain acyl-CoA. ATP + Long-chain fatty acid + CoA <=> AMP + Diphosphate + Long-chain acyl-CoA (R00390, EC 6.2.1.3). Catalysed by long-chain-fatty-acid---CoA ligase: LI98_21095.
- Malonyl-CoA + Acetyl-CoA => Long-chain acyl-CoA. Acetyl-CoA + n Malonyl-CoA + n NADPH + n NADH + 2n H+ <=> Long-chain acyl-CoA + n CoA + n CO2 + n NADP+ + n NAD+ + n H2O (R12328, EC 2.3.1.-). Catalysed by fatty acid synthase, bacteria type: LI98_23545.

Other genes on the map:
- LI98_10620: acyl carrier protein [K02078]
- LI98_21450: acyl carrier protein [K02078]

The pathway described above: Fatty acid biosynthesis - Mycolicibacterium smegmatis INHR2
KEGG pathway msh00061
Class: Metabolism > Lipid metabolism

Modules complete in this genome:
- beta-Oxidation, acyl-CoA synthesis (M00086)
- Fatty acid biosynthesis, initiation (M00082)
- Fatty acid biosynthesis, elongation (M00083)
